One subsystem of S1SBMLmodel (MolecularBioinformatics/NAD-GSMM), a genome-scale metabolic model of Homo sapiens: 9 reactions and 13 genes.

1. PGI alpha-D-Glucose 6-phosphate --> beta-D-Fructose 6-phosphate, EC 5.3.1.9
   D-Glucose 6-phosphate ⇌ D-Fructose 6-phosphate  (unknownCompartment1)
   Genes: GPI

2. FBA beta-D-Fructose 1,6-bisphosphate --> Glycerone phosphate + D-Glyceraldehyde 3-phosphate, EC 4.1.2.13
   D-Fructose 1,6-bisphosphate ⇌ Glycerone phosphate + D-Glyceraldehyde 3-phosphate  (unknownCompartment1)
   Genes: ALDOA or ALDOC

3. TPI D-Glyceraldehyde 3-phosphate --> Glycerone phosphate, EC 5.3.1.1
   Glycerone phosphate ⇌ D-Glyceraldehyde 3-phosphate  (unknownCompartment1)
   Genes: TPI1

4. GAPD D-Glyceraldehyde 3-phosphate + Orthophosphate + NAD+ --> 3-Phospho-D-glyceroyl phosphate + NADH + H+, EC 1.2.1.12
   D-Glyceraldehyde 3-phosphate + NAD + Orthophosphate ⇌ 3-Phospho-D-glyceroyl phosphate + H + NADH  (unknownCompartment1)
   Genes: GAPDH

5. PGK ATP + 3-Phospho-D-glycerate --> ADP + 3-Phospho-D-glyceroyl phosphate, EC 2.7.2.3
   3-Phospho-D-glycerate + ATP ⇌ 3-Phospho-D-glyceroyl phosphate + ADP  (unknownCompartment1)
   Genes: PGK1

6. PGM 2-Phospho-D-glycerate --> 3-Phospho-D-glycerate, EC 5.4.2.1
   2-Phospho-D-glycerate ⇌ 3-Phospho-D-glycerate  (unknownCompartment1)
   Genes: PGAM1 or PGAM2

7. ENO 2-Phospho-D-glycerate --> Phosphoenolpyruvate + H2O, EC 4.2.1.11
   2-Phospho-D-glycerate ⇌ H2O + Phosphoenolpyruvate  (unknownCompartment1)
   Genes: ENO1 or ENO2 or ENO3

8. PYK ADP + Phosphoenolpyruvate --> ATP + Pyruvate, EC 2.7.1.40
   ADP + H + Phosphoenolpyruvate → ATP + Pyruvate  (unknownCompartment1)
   Genes: PKM

9. LDH L (S)-Lactate + NAD+ --> Pyruvate + NADH + H+, EC 1.1.1.27
   (S)-Lactate + NAD ⇌ H + NADH + Pyruvate  (unknownCompartment1)
   Genes: LDHB

Subsystem: Glycolysis/gluconeogenesis